allOutput (diCenzo-GC/S_meliloti_pSymA_swapping): Purine metabolism
Organism: an organism or community that the file does not name
72 reactions and 114 genes.
The model file names no subsystems; reactions are grouped by the subsystem or pathway that their identifiers have in BiGG, VMH, KEGG or MetaCyc, so a group may be only a fragment of its pathway.

1. Ureidoglycine aminohydrolase, EC 3.5.3.-, 3.5.3.26
   H2O + Ureidoglycine ⇌ NH3 + Ureidoglycolate  (cytosol)
   Genes: Annotated_BL225C.CDS.12246

2. (-)-Ureidoglycolate urea-lyase, EC 4.3.2.3
   Ureidoglycolate ⇌ Glyoxalate + Urea  (cytosol)
   Genes: Annotated_BL225C.CDS.12234

3. Urea amidohydrolase, EC 3.5.1.5
   H2O + 2 H+ + Urea → CO2 + 2 NH3  (cytosol)
   Genes: (Annotated_BL225C.CDS.9433 and Annotated_BL225C.CDS.9421 and Annotated_BL225C.CDS.9420 and Annotated_BL225C.CDS.9422) or (Annotated_BL225C.CDS.9430 and Annotated_BL225C.CDS.9432 and Annotated_BL225C.CDS.9427)

4. Allantoate amidinohydrolase, EC 3.5.3.4
   H2O + Allantoate ⇌ Ureidoglycolate + Urea  (cytosol)
   Genes: Annotated_BL225C.CDS.12605

5. Ureidoglycolate amidohydrolase (decarboxylating), EC 3.5.1.116, 3.5.3.19
   H2O + 2 H+ + Ureidoglycolate → CO2 + 2 NH3 + Glyoxalate  (cytosol)
   Genes: Annotated_BL225C.CDS.12234 or Annotated_BL225C.CDS.13550

6. (S)-Ureidoglycolate:NAD+ oxidoreductase, EC 1.1.1.154, 1.1.1.350
   NAD + Ureidoglycolate ⇌ NADH + H+ + Oxalurate  (cytosol)
   Genes: Annotated_BL225C.CDS.11814

7. (S)-Ureidoglycolate:NADP+ oxidoreductase, EC 1.1.1.154
   NADP + Ureidoglycolate ⇌ NADPH + H+ + Oxalurate  (cytosol)
   Genes: Annotated_BL225C.CDS.11814

8. Ribonucleotide reductase: ADP, EC 1.17.4.1
   ADP + trdrd → H2O + trdox + dADP  (cytosol)
   Genes: Annotated_BL225C.CDS.8363

9. ATP:nucleoside-diphosphate phosphatransferase, EC 2.7.4.6
   ATP + dADP ⇌ ADP + dATP  (cytosol)
   Genes: Annotated_BL225C.CDS.7930

10. ATP:AMP phosphotransferase, EC 2.7.4.11, 2.7.4.3
   ATP + dAMP ⇌ ADP + dADP  (cytosol)
   Genes: Annotated_BL225C.CDS.8143

11. Ribonucleotide reductase: GDP, EC 1.17.4.1
   GDP + trdrd → H2O + trdox + dGDP  (cytosol)
   Genes: Annotated_BL225C.CDS.8363

12. ATP:nucleoside-diphosphate phosphatransferase, EC 2.7.4.6
   ATP + dGDP ⇌ ADP + dGTP  (cytosol)
   Genes: Annotated_BL225C.CDS.7930

13. dGTP triphosphohydrolase, EC 3.1.5.1
   H2O + dGTP ⇌ H+ + Deoxyguanosine + Triphosphate  (cytosol)
   Genes: Annotated_BL225C.CDS.8294

14. Deoxyguanosine:orthophosphate ribosyltransferase, EC 2.4.2.1, 2.4.2.4
   H+ + Phosphate + Deoxyguanosine ⇌ Guanine + deoxyribose-1-phosphate  (cytosol)
   Genes: Annotated_BL225C.CDS.7613 or Annotated_BL225C.CDS.10374

15. GMP:pyrophosphate phosphoribosyltransferase, EC 2.4.2.22, 2.4.2.7, 2.4.2.8
   Guanine + PRPP → PPi + GMP  (cytosol)
   Genes: Annotated_BL225C.CDS.9616 or Annotated_BL225C.CDS.8521

16. ATP:(d)GMP phosphotransferase, EC 2.7.4.8
   ATP + GMP ⇌ ADP + GDP  (cytosol)
   Genes: Annotated_BL225C.CDS.7913 or Annotated_BL225C.CDS.12553

17. Guanosine 5'-monophosphate phosphohydrolase, EC 3.1.3.5
   H2O + GMP → H+ + Phosphate + Guanosine  (cytosol)
   Genes: Annotated_BL225C.CDS.9766

18. Guanosine ribohydrolase, EC 3.2.2.1, 3.2.2.8
   H2O + Guanosine ⇌ Guanine + D-Ribose  (cytosol)
   Genes: (Annotated_BL225C.CDS.9868 or Annotated_BL225C.CDS.7196 or Annotated_BL225C.CDS.12611) or (Annotated_BL225C.CDS.11971)

19. Adenosine ribohydrolase, EC 3.2.2.1, 3.2.2.7, 3.2.2.8
   H2O + Adenosine ⇌ Adenine + D-Ribose  (cytosol)
   Genes: (Annotated_BL225C.CDS.9868 or Annotated_BL225C.CDS.7196 or Annotated_BL225C.CDS.12611) or (Annotated_BL225C.CDS.11971)

20. Inosine ribohydrolase, EC 3.2.2.1, 3.2.2.2, 3.2.2.8
   H2O + Inosine ⇌ D-Ribose + HYXN  (cytosol)
   Genes: (Annotated_BL225C.CDS.9868 or Annotated_BL225C.CDS.7196 or Annotated_BL225C.CDS.12611) or (Annotated_BL225C.CDS.11971)

21. Xanthosine ribohydrolase, EC 3.2.2.1, 3.2.2.8
   H2O + Xanthosine ⇌ D-Ribose + XAN  (cytosol)
   Genes: (Annotated_BL225C.CDS.9868 or Annotated_BL225C.CDS.7196 or Annotated_BL225C.CDS.12611) or (Annotated_BL225C.CDS.11971)

22. Xanthine:NAD+ oxidoreductase, EC 1.17.1.4
   NAD + H2O + HYXN ⇌ NADH + H+ + XAN  (cytosol)
   Genes: (Annotated_BL225C.CDS.12266 or Annotated_BL225C.CDS.12602) or (Annotated_BL225C.CDS.12264 or Annotated_BL225C.CDS.12601) or (Annotated_BL225C.CDS.12402 or Annotated_BL225C.CDS.12480 or Annotated_BL225C.CDS.12989 or Annotated_BL225C.CDS.10897)

23. xanthine:NAD+ oxidoreductase, EC 1.1.1.204, 1.17.1.4
   NAD + H2O + XAN → NADH + H+ + Urate  (cytosol)
   Genes: (Annotated_BL225C.CDS.12266 or Annotated_BL225C.CDS.12602) or (Annotated_BL225C.CDS.12402 or Annotated_BL225C.CDS.12480 or Annotated_BL225C.CDS.12989 or Annotated_BL225C.CDS.10897)

24. XMP:pyrophosphate phosphoribosyltransferase, EC 2.4.2.22, 2.4.2.8
   PRPP + XAN → PPi + XMP  (cytosol)
   Genes: Annotated_BL225C.CDS.9616 or Annotated_BL225C.CDS.8521

25. Xanthosine-5'-phosphate:L-glutamine amido-ligase (AMP-forming), EC 6.3.5.2
   H2O + ATP + L-Glutamine + XMP → PPi + H+ + L-Glutamate + AMP + GMP  (cytosol)
   Genes: Annotated_BL225C.CDS.10555

26. IMP:NAD+ oxidoreductase, EC 1.1.1.205
   NAD + H2O + IMP ⇌ NADH + H+ + XMP  (cytosol)
   Genes: Annotated_BL225C.CDS.7518 or (Annotated_BL225C.CDS.11278)

27. Xanthosine 5'-phosphate phosphohydrolase, EC 3.1.3.5
   H2O + XMP → H+ + Phosphate + Xanthosine  (cytosol)
   Genes: Annotated_BL225C.CDS.9766

28. Xanthosine:orthophosphate ribosyltransferase, EC 2.4.2.-, 2.4.2.1
   H+ + Phosphate + Xanthosine ⇌ Ribose 1-phosphate + XAN  (cytosol)
   Genes: Annotated_BL225C.CDS.7613 or Annotated_BL225C.CDS.10374

29. Adenosine:orthophosphate ribosyltransferase, EC 2.4.2.1
   H+ + Phosphate + Adenosine ⇌ Adenine + Ribose 1-phosphate  (cytosol)
   Genes: Annotated_BL225C.CDS.7613 or Annotated_BL225C.CDS.10374

30. AMP phosphoribohydrolase, EC 3.2.2.4
   H2O + AMP ⇌ Adenine + ribose-5-phosphate  (cytosol)
   Genes: Annotated_BL225C.CDS.7806

31. AMP:pyrophosphate phosphoribosyltransferase, EC 2.4.2.7, 2.4.2.8
   Adenine + PRPP → PPi + AMP  (cytosol)
   Genes: Annotated_BL225C.CDS.9320

32. Adenine aminohydrolase, EC 3.5.4.2
   H2O + H+ + Adenine → NH3 + HYXN  (cytosol)
   Genes: Annotated_BL225C.CDS.12138 or Annotated_BL225C.CDS.9363 or Annotated_BL225C.CDS.12610 or Annotated_BL225C.CDS.12136

33. IMP:pyrophosphate phosphoribosyltransferase, EC 2.4.2.8
   PRPP + HYXN → PPi + IMP  (cytosol)
   Genes: Annotated_BL225C.CDS.9616

34. Inosine 5'-monophosphate phosphohydrolase, EC 3.1.3.5, 3.1.3.99
   H2O + IMP → H+ + Phosphate + Inosine  (cytosol)
   Genes: Annotated_BL225C.CDS.9766

35. inosine:orthophosphate ribosyltransferase, EC 2.4.2.1, 2.4.2.15
   H+ + Phosphate + Inosine ⇌ Ribose 1-phosphate + HYXN  (cytosol)
   Genes: Annotated_BL225C.CDS.7613 or Annotated_BL225C.CDS.10374

36. Deoxyinosine:orthophosphate ribosyltransferase, EC 2.4.2.1, 2.4.2.4
   H+ + Phosphate + Deoxyinosine ⇌ HYXN + deoxyribose-1-phosphate  (cytosol)
   Genes: Annotated_BL225C.CDS.7613 or Annotated_BL225C.CDS.10374

37. Deoxyadenosine:orthophosphate ribosyltransferase, EC 2.4.2.1
   H+ + Phosphate + Deoxyadenosine ⇌ Adenine + deoxyribose-1-phosphate  (cytosol)
   Genes: Annotated_BL225C.CDS.7613 or Annotated_BL225C.CDS.10374

38. guanosine:orthophosphate ribosyltransferase, EC 2.4.2.1, 2.4.2.15
   H+ + Phosphate + Guanosine ⇌ Guanine + Ribose 1-phosphate  (cytosol)
   Genes: Annotated_BL225C.CDS.7613 or Annotated_BL225C.CDS.10374

39. Guanine aminohydrolase, EC 3.5.4.3
   H2O + H+ + Guanine → NH3 + XAN  (cytosol)
   Genes: Annotated_BL225C.CDS.12260 or Annotated_BL225C.CDS.12595

40. IMP 1,2-hydrolase (decyclizing), EC 2.1.2.3, 3.5.4.10
   H2O + IMP ⇌ FAICAR  (cytosol)
   Genes: Annotated_BL225C.CDS.10223 and Annotated_BL225C.CDS.10223

41. 10-Formyltetrahydrofolate:5'-phosphoribosyl-5-amino-4-, EC 2.1.2.3
   10-Formyltetrahydrofolate + AICAR ⇌ Tetrahydrofolate + FAICAR  (cytosol)
   Genes: Annotated_BL225C.CDS.10223 and Annotated_BL225C.CDS.10223

42. 10-Formyltetrahydrofolate:5'-phosphoribosylglycinamide, EC 2.1.2.2
   10-Formyltetrahydrofolate + GAR ⇌ Tetrahydrofolate + H+ + N-Formyl-GAR  (cytosol)
   Genes: Annotated_BL225C.CDS.7948

43. 5'-Phosphoribosylformylglycinamide:L-glutamine amido-ligase, EC 6.3.5.3
   H2O + ATP + L-Glutamine + N-Formyl-GAR → H+ + Phosphate + ADP + L-Glutamate + 5'-Phosphoribosylformylglycinamidine  (cytosol)
   Genes: Annotated_BL225C.CDS.8659 and Annotated_BL225C.CDS.8664 and Annotated_BL225C.CDS.8660

44. 2-(Formamido)-N1-(5-phosphoribosyl)acetamidine cyclo-ligase, EC 6.3.3.1
   ATP + 5'-Phosphoribosylformylglycinamidine ⇌ H+ + Phosphate + ADP + AIR  (cytosol)
   Genes: Annotated_BL225C.CDS.7949

45. IMP:L-aspartate ligase (GDP-forming), EC 6.3.4.4
   L-Aspartate + GTP + IMP → 2 H+ + Phosphate + GDP + Adenylosuccinate  (cytosol)
   Genes: Annotated_BL225C.CDS.9692 or (Annotated_BL225C.CDS.10831)

46. N6-(1,2-Dicarboxyethyl)AMP AMP-lyase, EC 4.3.2.2
   Adenylosuccinate ⇌ AMP + Fumarate  (cytosol)
   Genes: Annotated_BL225C.CDS.8645

47. 1-(5'-Phosphoribosyl)-5-amino-4-(N-succinocarboxamide)-imidazole, EC 4.3.2.2
   SAICAR ⇌ Fumarate + AICAR  (cytosol)
   Genes: Annotated_BL225C.CDS.8645

48. ATP:(d)GMP phosphotransferase, EC 2.7.4.12, 2.7.4.8
   ATP + dGMP ⇌ ADP + dGDP  (cytosol)
   Genes: Annotated_BL225C.CDS.7913 or Annotated_BL225C.CDS.12553

49. ATP phosphohydrolase (protein-secreting), EC 3.6.1.15, 3.6.1.3, 3.6.1.5
   H2O + ATP → H+ + Phosphate + ADP  (cytosol)
   Genes: unknown genes

50. ATP pyrophosphate-lyase (cyclizing), EC 4.6.1.1
   ATP → PPi + cAMP  (cytosol)
   Genes: (Annotated_BL225C.CDS.10902 or Annotated_BL225C.CDS.13080 or Annotated_BL225C.CDS.8907 or Annotated_BL225C.CDS.10703 or Annotated_BL225C.CDS.11885 or Annotated_BL225C.CDS.9047 or Annotated_BL225C.CDS.7356 or Annotated_BL225C.CDS.12629 or Annotated_BL225C.CDS.9733 or Annotated_BL225C.CDS.9821 or Annotated_BL225C.CDS.13521 or Annotated_BL225C.CDS.9408 or Annotated_BL225C.CDS.12183 or Annotated_BL225C.CDS.8999 or Annotated_BL225C.CDS.9017 or Annotated_BL225C.CDS.11252 or Annotated_BL225C.CDS.11879 or Annotated_BL225C.CDS.12859 or Annotated_BL225C.CDS.8949 or Annotated_BL225C.CDS.9956 or Annotated_BL225C.CDS.13027 or Annotated_BL225C.CDS.11331 or Annotated_BL225C.CDS.13124 or Annotated_BL225C.CDS.7955 or Annotated_BL225C.CDS.7254 or Annotated_BL225C.CDS.6898 or Annotated_BL225C.CDS.8408 or Annotated_BL225C.CDS.3645 or Annotated_BL225C.CDS.13467) or (Annotated_BL225C.CDS.11315 or Annotated_BL225C.CDS.11224 or Annotated_BL225C.CDS.4448 or Annotated_BL225C.CDS.11293 or Annotated_BL225C.CDS.11031 or Annotated_BL225C.CDS.3903 or Annotated_BL225C.CDS.8849 or Annotated_BL225C.CDS.4433 or Annotated_BL225C.CDS.11236 or Annotated_BL225C.CDS.11247 or Annotated_BL225C.CDS.13421 or Annotated_BL225C.CDS.11313 or Annotated_BL225C.CDS.11234)

51. ATP:AMP phosphotransferase, EC 2.7.4.3
   ATP + AMP ⇌ 2 ADP  (cytosol)
   Genes: Annotated_BL225C.CDS.8143

52. ATP:carbamate phosphotransferase, EC 2.7.2.2
   ATP + CO2 + NH3 ⇌ H+ + ADP + Carbamoylphosphate  (cytosol)
   Genes: Annotated_BL225C.CDS.11350

53. Adenosine 5'-monophosphate phosphohydrolase, EC 3.1.3.5
   H2O + AMP → H+ + Phosphate + Adenosine  (cytosol)
   Genes: Annotated_BL225C.CDS.9766

54. Adenosine aminohydrolase, EC 3.5.4.4
   H2O + H+ + Adenosine → NH3 + Inosine  (cytosol)
   Genes: Annotated_BL225C.CDS.10377

55. ATP:nucleoside-diphosphate phosphatransferase, EC 2.7.4.6
   ATP + GDP ⇌ ADP + GTP  (cytosol)
   Genes: Annotated_BL225C.CDS.7930

56. Guanosine-3',5'-bis(diphosphate) 3'-pyrophosphohydrolase, EC 3.1.7.2
   H2O + Guanosine 3',5'-bis(diphosphate) → PPi + GDP  (cytosol)
   Genes: Annotated_BL225C.CDS.7830

57. ATP:GTP 3'-pyrophosphotransferase, EC 2.7.6.5
   ATP + GTP ⇌ AMP + Guanosine 5'-triphosphate,3'-diphosphate  (cytosol)
   Genes: Annotated_BL225C.CDS.7830

58. ATP:sulfate adenylyltransferase, EC 2.7.7.4
   H+ + ATP + Sulfate ⇌ PPi + APS  (cytosol)
   Genes: ((Annotated_BL225C.CDS.7700 or Annotated_BL225C.CDS.12661) or (Annotated_BL225C.CDS.12660 or Annotated_BL225C.CDS.7699)) or ((Annotated_BL225C.CDS.11562) or (Annotated_BL225C.CDS.11563))

59. ATP:adenylylsulfate 3'-phosphotransferase, EC 2.7.1.25
   ATP + APS ⇌ ADP + 3-phosphoadenylylsulfate  (cytosol)
   Genes: (Annotated_BL225C.CDS.12660) or (Annotated_BL225C.CDS.11563)

60. ATP:nucleoside-diphosphate phosphatransferase, EC 2.7.4.6
   ATP + IDP ⇌ ADP + ITP  (cytosol)
   Genes: Annotated_BL225C.CDS.7930

61. 5-Phosphoribosylamine:pyrophosphate phosphoribosyltransferase, EC 2.4.2.14
   H2O + L-Glutamine + PRPP → PPi + L-Glutamate + 5-Phosphoribosylamine  (cytosol)
   Genes: Annotated_BL225C.CDS.7890

62. 5-Phospho-D-ribosylamine:glycine ligase (ADP-forming), EC 6.3.4.13
   ATP + Glycine + 5-Phosphoribosylamine → H+ + Phosphate + ADP + GAR  (cytosol)
   Genes: Annotated_BL225C.CDS.7615

63. 2'-Deoxyguanosine 5'-monophosphate phosphohydrolase, EC 3.1.3.5
   H2O + dGMP → H+ + Phosphate + Deoxyguanosine  (cytosol)
   Genes: Annotated_BL225C.CDS.9766

64. 2'-Deoxyadenosine 5'-monophosphate phosphohydrolase, EC 3.1.3.5
   H2O + dAMP ⇌ H+ + Phosphate + Deoxyadenosine  (cytosol)
   Genes: Annotated_BL225C.CDS.9766

65. Deoxyadenosine aminohydrolase, EC 3.5.4.4
   H2O + H+ + Deoxyadenosine → NH3 + Deoxyinosine  (cytosol)
   Genes: Annotated_BL225C.CDS.10377

66. 2',3'-Cyclic AMP 3'-nucleotidohydrolase, EC 3.1.4.16
   H2O + 2',3'-Cyclic AMP → 3'-AMP  (cytosol)
   Genes: Annotated_BL225C.CDS.8509

67. 1-(5-Phospho-D-ribosyl)-5-amino-4-imidazolecarboxylate carboxy-lyase, EC 4.1.1.21
   H+ + 5'-Phosphoribosyl-4-carboxy-5-aminoimidazole → CO2 + AIR  (cytosol)
   Genes: Annotated_BL225C.CDS.9750 or Annotated_BL225C.CDS.2819

68. 1-(5-Phosphoribosyl)-5-amino-4-carboxyimidazole:L-aspartate ligase, EC 6.3.2.6
   ATP + L-Aspartate + 5'-Phosphoribosyl-4-carboxy-5-aminoimidazole → 2 H+ + Phosphate + ADP + SAICAR  (cytosol)
   Genes: Annotated_BL225C.CDS.8658

69. 2',3'-Cyclic GMP 3'-nucleotidohydrolase, EC 3.1.4.16
   H2O + 2',3'-Cyclic GMP → Gp  (cytosol)
   Genes: Annotated_BL225C.CDS.8509

70. rxn04456, EC 4.1.1.-
   H+ + 5-Hydroxy-2-oxo-4-ureido-2,5-dihydro-1H-imidazole-5-carboxylate → CO2 + Allantoin  (cytosol)
   Genes: unknown genes

71. (S)(+)-Allantoin racemase, EC 5.1.99.3
   Allantoin ⇌ (R)-Allantoin  (cytosol)
   Genes: Annotated_BL225C.CDS.9562 or Annotated_BL225C.CDS.11912

72. rxn04457
   H+ + 5-Hydroxy-2-oxo-4-ureido-2,5-dihydro-1H-imidazole-5-carboxylate → CO2 + (R)-Allantoin  (cytosol)
   Genes: unknown genes